phosphate acquisition in Hyphomicrobium nitrativorans
Subsystem of Hyphomicrobium-nitrativorans (paromita98/RECONSTRUCTION-OF-GENOME-SCALE-METABOLIC-MODEL), a genome-scale metabolic model of Hyphomicrobium nitrativorans. It holds 5 reactions.

1. NADP+ 2'-phosphohydrolase (rxn00088_c0), EC 3.1.3.2
   H2O + NADP -> Phosphate + NAD  (cytosol)

2. Riboflavin-5-phosphate phosphohydrolase (acid optimum) (rxn00391_c0), EC 3.1.3.2
   H2O + FMN -> Riboflavin + Phosphate  (cytosol)

3. Glycerone phosphate phosphohydrolase (alkaline optimum) (rxn00743_c0), EC 3.1.3.2
   H2O + Glycerone-phosphate -> Phosphate + Glycerone  (cytosol)

4. thiamin monophosphate phosphohydrolase (rxn01539_c0), EC 3.1.3.2
   H2O + Thiamine phosphate -> Phosphate + Thiamin  (cytosol)

5. 4-Nitrophenyl phosphate phosphohydrolase (rxn02166_c0), EC 3.1.3.2
   H2O + 4-Nitrophenyl phosphate -> Phosphate + PNP  (cytosol)